One subsystem of AGORA2 Vibrio parahaemolyticus AQ3810, a genome-scale metabolic model of Vibrio parahaemolyticus AQ3810, version 2.01: 65 reactions and 74 genes.

reaction | equation | compartment | EC | gene rule | PMID
2,3-Cyclic UMP 3-nucleotidohydrolase | 2,3-cyclic UMP(1-) + Water → 3-UMP(2-) + proton | cytosol | 3.1.4.16 | D030_RS16725 | -
2,3-Cyclic CMP 3-nucleotidohydrolase | 2,3-Cyclic CMP + Water → 3-cmp + proton | cytosol | 3.1.4.16 | D030_RS16725 | -
2,3-Cyclic AMP 3-nucleotidohydrolase | 2,3-Cyclic AMP + Water → 3-AMP(2-) + proton | cytosol | 3.1.4.16 | D030_RS16725 | -
2,3-Cyclic GMP 3-nucleotidohydrolase | 2,3-Cyclic GMP + Water → 3-GMP + proton | cytosol | 3.1.4.16 | D030_RS16725 | -
Adenylate Kinase | AMP + ATP ⇌ 2 ADP | cytosol | 2.7.4.3 | D030_RS23140 or WP_005454556.1 or WP_005463833.1 or D030_RS03920 | -
Adenylate Cyclase | ATP → 3,5-cyclic AMP(1-) + Diphosphate | cytosol | 4.6.1.1 | (D030_RS23000 or D030_RS16185 or WP_031843658.1 or WP_005459083.1 or D030_RS24665 or D030_RS10825) or (D030_RS23000 or WP_031843658.1 or WP_005459083.1 or D030_RS16185 or D030_RS24665 or D030_RS10825) | -
3, 5-Cyclic-Nucleotide Phosphodiesterase | 3,5-cyclic AMP(1-) + Water → AMP + proton | cytosol | 3.1.4.17, 3.1.4.53 | WP_005459082.1 or D030_RS16125 | -
ADPribose Diphosphatase | ADPribose + Water → AMP + 2 proton + alpha-D-Ribose 5-phosphate | cytosol | 3.6.1.13 | D030_RS23090 or WP_005463851.1 or D030_RS16135 or WP_005457144.1 | -
Ap4A hydrolase | P(1),P(4)-bis(5-adenosyl) tetraphosphate(4-) + Water → 2 ADP + 2 proton | cytosol | 3.6.1.41 | D030_RS16505 | -
3, 5-Bisphosphate Nucleotidase | Water + adenosine 3,5-bismonophosphate(4-) → AMP + hydrogenphosphate | cytosol | 3.1.3.7, 3.1.3.97 | D030_RS17475 | -
3,5-Cyclic-nucleotide 5-nucleotidohydrolase | 3,5-Cyclic nucleotide + Water ⇌ Nucleoside 5-phosphate | cytosol | - | WP_005459082.1 or D030_RS16125 | -
ATPcytidine 5-Phosphotransferase | ATP + Cytidine → ADP + CMP + proton | cytosol | 2.7.1.213, 2.7.1.48 | D030_RS20970 or WP_005461598.1 | -
cytidine kinase (GTP) | Cytidine + GTP → CMP + GDP + proton | cytosol | 2.7.1.213, 2.7.1.48 | D030_RS20970 or WP_005461598.1 | -
Cytidylate Kinase (CMP) | ATP + CMP ⇌ ADP + CDP | cytosol | 2.7.4.14, 2.7.4.25 | WP_011106010.1 or D030_RS20780 | -
Nucleoside-Diphosphate Kinase (ATP:CDP) | ATP + CDP ⇌ ADP + CTP | cytosol | 2.7.4.6 | D030_RS24220 or WP_005460254.1 | -
Ribonucleoside-Diphosphate Reductase (CDP) | CDP + Reduced thioredoxin → dCDP + Water + Oxidized thioredoxin | cytosol | 1.17.4.1 | D030_RS20270 or D030_RS20265 | -
Cytidylate Kinase (dCMP) | ATP + dCMP ⇌ ADP + dCDP | cytosol | 2.7.4.13, 2.7.4.14, 2.7.4.25 | WP_011106010.1 or D030_RS20780 | -
Nucleoside-Diphosphate Kinase (ATP:dCDP) | ATP + dCDP ⇌ ADP + dCTP | cytosol | 2.7.4.6 | D030_RS24220 or WP_005460254.1 | -
Deoxyguanylate Kinase (dGMP:ATP) | ATP + dGMP ⇌ ADP + dGDP | cytosol | 2.7.4.12, 2.7.4.13, 2.7.4.8 | (D030_RS17385 or WP_005458969.1) or (WP_005458969.1 or D030_RS17385) | -
Nucleoside-Diphosphate Kinase (ATP:dGDP) | ATP + dGDP ⇌ ADP + dGTP | cytosol | 2.7.4.6 | D030_RS24220 or WP_005460254.1 | -
Nucleoside triphosphate tripolyhydrolase | dGTP + Water → Deoxyguanosine + triphosphate(5-) | cytosol | 3.1.5.1 | D030_RS04455 | -
adenylate kinase (Inorganic triphosphate) | AMP + triphosphate(5-) ⇌ ADP + Diphosphate | cytosol | 2.7.4.3 | WP_005454556.1 or D030_RS23140 or D030_RS03920 or WP_005463833.1 | -
Deoxyuridine Kinase (ATP:Deoxyuridine) | ATP + Deoxyuridine → ADP + dUMP + proton | cytosol | 2.7.1.145, 2.7.1.21 | (D030_RS05670 or WP_005450744.1) or WP_005454655.1 | -
Thymidylate Synthase | dUMP + 5,10-Methylenetetrahydrofolate → 7,8-Dihydrofolate + dTMP | cytosol | 2.1.1.45 | D030_RS15655 or WP_005481388.1 | -
DTMP Kinase | ATP + dTMP → ADP + dTDP | cytosol | 2.7.4.12, 2.7.4.13, 2.7.4.9 | D030_RS20875 or WP_005490472.1 or D030_RS11420 | -
Nucleoside-Diphosphate Kinase (ATP:dTDP) | ATP + dTDP ⇌ ADP + dTTP | cytosol | 2.7.4.6 | D030_RS24220 or WP_005460254.1 | -
ATP:dUMP Phosphotransferase | ATP + dUMP ⇌ ADP + dUDP | cytosol | 3.2.1.18 | D030_RS17385 or WP_005458969.1 | -
Nucleoside-Diphosphate Kinase (ATP:dUDP) | ATP + dUDP ⇌ ADP + dUTP | cytosol | 2.7.4.6 | D030_RS24220 or WP_005460254.1 | -
Deoxyuridine Phosphorylase | Deoxyuridine + hydrogenphosphate ⇌ 2-Deoxy-D-ribose 1-phosphate + uracil | cytosol | 2.4.2.1, 2.4.2.2, 2.4.2.3, 2.4.2.4 | (D030_RS12485 or D030_RS18875) or (WP_005456104.1 or WP_005462930.1 or WP_005466998.1) | -
guanosine-5-triphosphate,3-diphosphate diphosphatase | Guanosine 3-diphosphate 5-triphosphate + Water → proton + hydrogenphosphate + Guanosine 3,5-bis(diphosphate) | cytosol | 3.6.1.40 | D030_RS11690 or WP_005480964.1 | -
guanosine-3,5-bis(diphosphate) 3-diphosphatase | Water + Guanosine 3,5-bis(diphosphate) → GDP + Diphosphate | cytosol | 3.1.7.2 | D030_RS17395 | -
Nucleoside-Diphosphate Kinase (ATP:GDP) | ATP + GDP ⇌ ADP + GTP | cytosol | 2.7.4.6 | D030_RS24220 or WP_005460254.1 | -
Nucleoside-Diphosphate Kinase (ATP:DIDP) | ATP + dIDP ⇌ ADP + dITP(4-) | cytosol | 2.7.4.6 | WP_005460254.1 | -
Nucleoside-Diphosphate Kinase (ATP:UDP) | ATP + UDP ⇌ ADP + UTP | cytosol | 2.7.4.6 | D030_RS24220 or WP_005460254.1 | -
CTP Synthase (NH3) | ATP + Ammonium + UTP → ADP + CTP + 2 proton + hydrogenphosphate | cytosol | 6.3.4.2 | D030_RS09665 or (WP_031842818.1 or D030_RS11580) | -
UTPcytidine 5-phosphotransferase | Cytidine + UTP → CMP + proton + UDP | cytosol | 2.7.1.48 | D030_RS20970 or WP_005461598.1 | -
ATP:nucleoside-phosphate phosphotransferase | ATP + Nucleoside phosphate ⇌ ADP + Nucleoside diphosphate | cytosol | - | D030_RS17385 or WP_005458969.1 | -
5-Nucleotidase (dAMP) | dAMP(2-) + Water → 2-deoxyadenosine + hydrogenphosphate | cytosol | 3.1.3.5, 3.1.3.89 | D030_RS05975 or D030_RS00795 or D030_RS11200 | -
Deoxyadenosine Deaminase | 2-deoxyadenosine + Water + proton → Deoxyinosine + Ammonium | cytosol | 3.5.4.4 | D030_RS21430 or WP_005463370.1 or D030_RS17630 or WP_005456792.1 or WP_005463369.1 | -
5-Nucleotidase (AMP) | AMP + Water → Adenosine + hydrogenphosphate | cytosol | 3.1.3.5 | D030_RS00795 or D030_RS11200 or D030_RS05975 | -
Adenosine Kinase | Adenosine + ATP → ADP + AMP + proton | cytosol | 2.7.1.20, 2.7.1.74 | D030_RS18365 or WP_005462528.1 | -
Purine-Nucleoside Phosphorylase (Adenosine) | Adenosine + hydrogenphosphate ⇌ Adenine + alpha-D-Ribose 1-phosphate | cytosol | 2.4.2.1 | (D030_RS12485 or D030_RS18875) or D030_RS17885 or (WP_005466998.1 or WP_005462930.1 or WP_005456104.1) | -
Purine-Nucleoside Phosphorylase (Xanthosine) | hydrogenphosphate + xanthosine ⇌ alpha-D-Ribose 1-phosphate + Xanthine | cytosol | 2.4.2.-, 2.4.2.1 | (D030_RS12485 or D030_RS18875) or D030_RS17885 or (WP_005466998.1 or WP_005462930.1 or WP_005456104.1) | -
5-Nucleotidase (dGMP) | dGMP + Water → Deoxyguanosine + hydrogenphosphate | cytosol | 3.1.3.5, 3.1.3.89 | D030_RS00795 or D030_RS11200 or D030_RS05975 | -
3, 5-Cyclic-Nucleotide Phosphodiesterase | 3,5-cyclic GMP(1-) + Water → GMP + proton | cytosol | 3.1.4.17, 3.1.4.35 | D030_RS16125 or WP_005459082.1 | -
Guanylate Kinase (GMP:ATP) | ATP + GMP ⇌ ADP + GDP | cytosol | 2.7.4.8 | (D030_RS17385 or WP_005458969.1) or (WP_005458969.1 or D030_RS17385) | -
guanylate kinase (GMPdATP) | dATP + GMP ⇌ dADP + GDP | cytosol | 2.7.4.8 | WP_005458969.1 or D030_RS17385 | -
Nucleoside-Diphosphate Kinase (ATP:dADP) | ATP + dADP ⇌ ADP + dATP | cytosol | 2.7.4.6 | D030_RS24220 or WP_005460254.1 | -
ATP:AMP Phosphotransferase Ec:2.7.4.11 | ATP + dAMP(2-) ⇌ ADP + dADP | cytosol | 2.7.4.11 | WP_005454556.1 or D030_RS23140 or WP_005463833.1 or D030_RS03920 | -
GMP Reductase | GMP + 2 proton + Nicotinamide adenine dinucleotide phosphate - reduced → IMP + Nicotinamide adenine dinucleotide phosphate + Ammonium | cytosol | 1.7.1.7 | D030_RS22055 | -
Adenylosuccinate Synthase | L-aspartate + GTP + IMP → N6-(1,2-Dicarboxyethyl)-AMP + GDP + 2 proton + hydrogenphosphate | cytosol | 6.3.4.4 | WP_005464135.1 or D030_RS01175 or WP_005460670.1 or D030_RS08900 | -
IMP Dehydrogenase | Water + IMP + Nicotinamide adenine dinucleotide → proton + Nicotinamide adenine dinucleotide - reduced + Xanthosine 5-phosphate | cytosol | 1.1.1.205 | D030_RS24160 or WP_005460229.1 | -
5-Nucleotidase (XMP) | Water + Xanthosine 5-phosphate → hydrogenphosphate + xanthosine | cytosol | 3.1.3.5 | D030_RS05975 or D030_RS00795 or D030_RS11200 | -
Guanosine Aminohydrolase | Guanosine + Water + proton ⇌ Ammonium + xanthosine | cytosol | 3.5.4.15 | D030_RS05635 | -
5-Nucleotidase (GMP) | GMP + Water → Guanosine + hydrogenphosphate | cytosol | 3.1.3.5 | D030_RS00795 or D030_RS11200 or D030_RS05975 | -
guanosine kinase | ATP + Guanosine → ADP + GMP + proton | cytosol | 2.7.1.73 | D030_RS03465 or D030_RS05565 | -
Ribonucleoside-Diphosphate Reductase (ADP) | ADP + Reduced thioredoxin → dADP + Water + Oxidized thioredoxin | cytosol | 1.17.4.1 | D030_RS20270 or D030_RS20265 | -
Ribonucleoside-Diphosphate Reductase (GDP) | GDP + Reduced thioredoxin → dGDP + Water + Oxidized thioredoxin | cytosol | 1.17.4.1 | D030_RS20270 or D030_RS20265 | -
Ribonucleoside-Diphosphate Reductase (UDP) | Reduced thioredoxin + UDP → dUDP + Water + Oxidized thioredoxin | cytosol | 1.17.4.1 | D030_RS20270 or D030_RS20265 | -
Sulfate Adenylyltransferase | ATP + proton + sulfate → 5-adenylyl sulfate(2-) + Diphosphate | cytosol | 2.7.7.4 | (D030_RS16710 or WP_031843144.1) or D030_RS16705 | -
Adenylyl-Sulfate Kinase | 5-adenylyl sulfate(2-) + ATP → ADP + proton + Phosphoadenosine phosphosulfate | cytosol | 2.7.1.25 | D030_RS16695 | -
Thymidine Kinase (ATP:Thymidine) | ATP + Thymidine → ADP + dTMP + proton | cytosol | 2.7.1.145, 2.7.1.21 | (WP_005450744.1 or D030_RS05670) or WP_005454655.1 | -
UMP Kinase | ATP + UMP ⇌ ADP + UDP | cytosol | 2.7.4.14, 2.7.4.22, 2.7.4.4 | (WP_005454556.1 or D030_RS23140 or D030_RS03920 or WP_005463833.1) or (D030_RS17385 or WP_005458969.1) | -
ITPcytidine 5-phosphotransferase | Cytidine + ITP(3-) → CMP + proton + IDP(3-) | cytosol | 2.7.4.14 | D030_RS20780 or WP_011106010.1 | -
Nucleoside-Diphosphate Kinase (ATP:IDP) | ATP + IDP(3-) ⇌ ADP + ITP(3-) | cytosol | 2.7.4.6 | D030_RS24220 or WP_005460254.1 | -

Genes: D030_RS16725, D030_RS23140, WP_005454556.1, WP_005463833.1, D030_RS03920, D030_RS23000, D030_RS16185, WP_031843658.1, WP_005459083.1, D030_RS24665, D030_RS10825, D030_RS18365, WP_005462528.1, D030_RS23090, WP_005463851.1, D030_RS16135, WP_005457144.1, D030_RS16695, WP_005464135.1, D030_RS01175, WP_005460670.1, D030_RS08900, D030_RS16505, D030_RS17475, WP_005459082.1, D030_RS16125, D030_RS09665, WP_031842818.1, D030_RS11580, D030_RS20970, WP_005461598.1, D030_RS20780, WP_011106010.1, D030_RS21430, WP_005463370.1, D030_RS17630, WP_005456792.1, WP_005463369.1, D030_RS17385, WP_005458969.1, D030_RS20875, WP_005490472.1, D030_RS11420, D030_RS05670, WP_005450744.1, WP_005454655.1, D030_RS12485, D030_RS18875, WP_005456104.1, WP_005462930.1, WP_005466998.1, D030_RS22055, D030_RS03465, D030_RS05565, D030_RS11690, WP_005480964.1, D030_RS24160, WP_005460229.1, D030_RS24220, WP_005460254.1, D030_RS05975, D030_RS00795, D030_RS11200, D030_RS04455, D030_RS17395, D030_RS17885, D030_RS20270, D030_RS20265, D030_RS16710, WP_031843144.1, D030_RS16705, D030_RS15655, WP_005481388.1, D030_RS05635

Subsystem: Nucleotide interconversion